# Cardiolipin Biosynthesis CL(i-14:0/i-15:0/a-21:0/a-15:0)[rac] (PW538696)

Organism: Mus musculus
Category: Metabolic
Propagated by homology from PW450019

## Summary
Cardiolipin (CL) is an important component of the inner mitochondrial membrane where it constitutes about 20% of the total lipid composition. It is essential for the optimal function of numerous enzymes that are involved in mitochondrial energy metabolism (Wikipedia). Cardiolipin biosynthesis occurs mainly in the mitochondria, but there also exists an alternative synthesis route for CDP-diacylglycerol that takes place in the endoplasmic reticulum. This second route may supplement this pathway. All membrane-localized enzymes are coloured dark green in the image. First, dihydroxyacetone phosphate (or glycerone phosphate) from glycolysis is used by the cytosolic enzyme glycerol-3-phosphate dehydrogenase [NAD(+)] to synthesize sn-glycerol 3-phosphate. Second, the mitochondrial outer membrane enzyme glycerol-3-phosphate acyltransferase esterifies an acyl-group to the sn-1 position of sn-glycerol 3-phosphate to form 1-acyl-sn-glycerol 3-phosphate (lysophosphatidic acid or LPA). Third, the enzyme 1-acyl-sn-glycerol-3-phosphate acyltransferase converts LPA into phosphatidic acid (PA or 1,2-diacyl-sn-glycerol 3-phosphate) by esterifying an acyl-group to the sn-2 position of the glycerol backbone. PA is then transferred to the inner mitochondrial membrane to continue cardiolipin synthesis. Fourth, magnesium-dependent phosphatidate cytidylyltransferase catalyzes the conversion of PA into CDP-diacylglycerol. Fifth, CDP-diacylglycerol--glycerol-3-phosphate 3-phosphatidyltransferase synthesizes phosphatidylglycerophosphate (PGP). Sixth, phosphatidylglycerophosphatase and protein-tyrosine phosphatase dephosphorylates PGP to form phosphatidylglycerol (PG). Last, cardiolipin synthase catalyzes the synthesis of cardiolipin by transferring a phosphatidyl group from a second CDP-diacylglycerol to PG. It requires a divalent metal cation cofactor.

## Reactions among these elements
1. Dihydroxyacetone phosphate + NADH => Glycerol 3-phosphate + NAD; catalyst: Glycerol-3-phosphate dehydrogenase [NAD(+)], cytoplasmic (Gpd1)
2. Isotetradecanoyl-CoA + Glycerol 3-phosphate => Coenzyme A + LysoPA(i-14:0/0:0); catalyst: Glycerol-3-phosphate acyltransferase
3. LysoPA(i-14:0/0:0) + Isopentadecanoyl-CoA => PA(i-14:0/i-15:0) + Coenzyme A; catalyst: 1-Acyl-sn-glycerol-3-phosphate acyltransferase epsilon
4. Cytidine triphosphate + PA(i-14:0/i-15:0) => Pyrophosphate + CDP-DG(i-14:0/i-15:0); catalyst: Phosphatidate cytidylyltransferase 2
5. CDP-DG(i-14:0/i-15:0) + Glycerol 3-phosphate => PGP(i-14:0/i-15:0) + Cytidine monophosphate; catalyst: CDP-diacylglycerol--glycerol-3-phosphate 3-phosphatidyltransferase, mitochondrial

## Proteins
Glycerol-3-phosphate dehydrogenase [NAD(+)], cytoplasmic (Gpd1, P13707); Glycerol-3-phosphate dehydrogenase [NAD(+)], cytoplasmic (Gpd1, Q5DTS5); 1-Acyl-sn-glycerol-3-phosphate acyltransferase epsilon (Agpat5, Q9D1E8); 1-acyl-sn-glycerol-3-phosphate acyltransferase epsilon (Agpat5, Q8CGN6); Phosphatidate cytidylyltransferase 2 (Cds2, Q99L43); Phosphatidate cytidylyltransferase 2 (Cds2, Q6NSU1); CDP-diacylglycerol--glycerol-3-phosphate 3-phosphatidyltransferase, mitochondrial (Pgs1, Q8BHF7); CDP-diacylglycerol--glycerol-3-phosphate 3-phosphatidyltransferase, mitochondrial (Pgs1, Q8R4R7); Phosphatidylglycerophosphatase and protein-tyrosine phosphatase 1 (Ptpmt1, Q66GT5); Phosphatidylglycerophosphatase and protein-tyrosine phosphatase 1 (Ptpmt1, Q9D622); Glycerol-3-phosphate acyltransferase; Cardiolipin synthase

## Genes in the diagram
Gpam, Crls1

## Metabolites
CDP-DG(a-21:0/a-15:0); CDP-DG(i-14:0/i-15:0); Coenzyme A; Cytidine monophosphate; Cytidine triphosphate; Dihydroxyacetone phosphate; Glycerol 3-phosphate; Hydrogen Ion; Isopentadecanoyl-CoA; Isotetradecanoyl-CoA; LysoPA(i-14:0/0:0); NAD; NADH; PA(i-14:0/i-15:0); PG(16:0/16:0); PGP(i-14:0/i-15:0); Phosphate; Pyrophosphate; Water